buteonis_protein (tomstoten/bionetwork_project): Fructose and mannose metabolism
Organism: an organism or community that the file does not name
3 reactions and 3 genes.
The model file names no subsystems; reactions are grouped by the subsystem or pathway that their identifiers have in BiGG, VMH, KEGG or MetaCyc, so a group may be only a fragment of its pathway.
Identifiers like mcou:NCTC10179_00660 are KEGG genes, often of other species, which seem to stand in for this genome's matching genes.

1. D-Allose-6-Phosphate Aldose-Ketose-Isomerase (rxn08113_c), EC 5.3.1.-
   D-Allose 6-phosphate <=> Allulose 6-phosphate  (cytosol)
   Genes: mcou:NCTC10179_00660

2. Protein-N(pai)-phosphohistidine:sugar N(pai)-phosphotransferase (rxn06224_c), EC 2.7.1.69
   D-Mannitol + Protein N-pros-phosphohistidine <=> 1-O-phosphonato-D-mannitol + Protein histidine  (cytosol)
   Genes: dat:HRM2_08670

3. D-Fructose 1-phosphate D-glyceraldehyde-3-phosphate-lyase (rxn38459_c), EC 4.1.2.13
   D-fructose-1-phosphate <=> D-Glyceraldehyde + Glycerone-phosphate  (cytosol)
   Genes: mgly:NCTC10194_00267

Genes: mcou:NCTC10179_00660, dat:HRM2_08670, mgly:NCTC10194_00267